One subsystem of bacc_sp_cf (Porthmeus/MeMoMe), a genome-scale metabolic model of an organism or community that the file does not name: 3 reactions.

- CO2 [extracellular space] <=> CO2 [cytosol]. CO2 transport via diffusion, no gene assigned.
- H2O [extracellular space] <=> H2O [cytosol]. H2Ot5, no gene assigned. GF.2.7.8.5.cpd15794
- H2S [extracellular space] => H2S [cytosol]. h2s transport (diffusion), no gene assigned. GF.3.1.3.27.cpd15795

Subsystem: (95) Transporter: Inorganics